Biosynthesis of various plant secondary metabolites - Campylobacter fetus subsp. venerealis cfvi03/293
KEGG pathway cfv00999
Organism: Campylobacter fetus subsp. venerealis cfvi03/293 (Prokaryotes > Bacteria > Campylobacterota > Campylobacter)
The steps and any description are KEGG's general ones. This genome's genes are matched to them by orthology.
Class: Metabolism > Biosynthesis of other secondary metabolites

[Reactions]
* L-Methionine => S-Adenosyl-L-methionine. Orthophosphate + Diphosphate + S-Adenosyl-L-methionine <=> ATP + L-Methionine + H2O (R00177, EC 2.5.1.6). Catalysed by S-adenosylmethionine synthetase: metK (CFVI03293_0688).
* 3-Dehydroshikimate => 3,5-Dehydroshikimate. 3-Dehydroshikimate + NADP+ <=> 3,5-Dehydroshikimate + NADPH + H+ (R12885, EC 1.1.1.25). Catalysed by shikimate dehydrogenase: aroE (CFVI03293_1135).
